Terpenoid backbone biosynthesis in Latilactobacillus curvatus
Subsystem of Latilactobacillus_curvatus_ELA204093_testmultiplegenomes (TheMEMOLab/SalmonMicrobialGenomeAtlas_SMGA), a genome-scale metabolic model of Latilactobacillus curvatus. It holds 7 reactions and 3 genes.

1. 4-(cytidine 5-diphospho)-2-C-methyl-D-erythritol kinase, EC 2.7.1.148
   4-(cytidine 5-diphospho)-2-C-methyl-D-erythritol + ATP -> 2-phospho-4-(cytidine 5-diphospho)-2-C-methyl-D-erythritol + ADP + H+  (cytosol)
   Genes: Latilactobacillus_curvatus_ELA204093__testmultiplegenomes.RAST.CDS.89

2. geranylgeranyltranstransferase, EC 2.5.1.81
   2-trans,6-trans,10-trans-geranylgeranyl diphosphate(3-) + Isopentenyl diphosphate -> all-trans-Pentaprenyl diphosphate + Diphosphate  (cytosol)
   Genes: Latilactobacillus_curvatus_ELA204093__testmultiplegenomes.RAST.CDS.148 or Latilactobacillus_curvatus_ELA204093__testmultiplegenomes.RAST.CDS.149

3. trans-pentaprenyltranstransferase, EC 2.5.1.-
   Isopentenyl diphosphate + all-trans-Pentaprenyl diphosphate -> all-trans-Hexaprenyl diphosphate + Diphosphate  (cytosol)
   Genes: Latilactobacillus_curvatus_ELA204093__testmultiplegenomes.RAST.CDS.148 or Latilactobacillus_curvatus_ELA204093__testmultiplegenomes.RAST.CDS.149

4. trans-hexaprenyltranstransferase, EC 2.5.1.-
   all-trans-Hexaprenyl diphosphate + Isopentenyl diphosphate -> all-trans-Heptaprenyl diphosphate + Diphosphate  (cytosol)
   Genes: Latilactobacillus_curvatus_ELA204093__testmultiplegenomes.RAST.CDS.149 and Latilactobacillus_curvatus_ELA204093__testmultiplegenomes.RAST.CDS.148

5. all-trans-Heptaprenyltransferase
   all-trans-Heptaprenyl diphosphate + Isopentenyl diphosphate -> all-trans-Octaprenyl diphosphate + Diphosphate  (cytosol)

6. di-trans,poly-cis-Decaprenyl-diphosphate:isopentenyl-diphosphate
   7 Isopentenyl diphosphate + trans,trans,cis-Geranylgeranyl diphosphate -> 7 Diphosphate + Undecaprenyl diphosphate  (cytosol)

7. prenyl transferase
   Farnesyl diphosphate + 4 Isopentenyl diphosphate -> all-trans-Heptaprenyl diphosphate + 4 Diphosphate  (cytosol)
   Genes: Latilactobacillus_curvatus_ELA204093__testmultiplegenomes.RAST.CDS.148 or Latilactobacillus_curvatus_ELA204093__testmultiplegenomes.RAST.CDS.149

Genes: Latilactobacillus_curvatus_ELA204093__testmultiplegenomes.RAST.CDS.89, Latilactobacillus_curvatus_ELA204093__testmultiplegenomes.RAST.CDS.148, Latilactobacillus_curvatus_ELA204093__testmultiplegenomes.RAST.CDS.149